One subsystem of AGORA2 Cronobacter sakazakii 2151, a genome-scale metabolic model of Cronobacter sakazakii 2151, version 2.01: 12 reactions and 19 genes.

1. Alanine Racemase, EC 5.1.1.1
   L-alanine ⇌ D-alanine  (cytosol)
   Genes: 1159489.3.47.peg or 1159489.3.2684.peg

2. D-alanine--D-alanine ligase (EC 6.3.2.4)
   2 D-alanine + ATP → ADP + D-Alanyl-D-alanine + H+ + phosphate  (cytosol)

3. D-Amino acid dehydrogenase, EC 1.4.99.1
   D-alanine + FAD + H2O → FADH2 + Ammonium + Pyruvate  (cytosol)
   Genes: UOI_RS0113340

4. N-Acetyl-L-Aspartate Amidohydrolase, EC 3.5.1.15
   N-acetyl-L-aspartate(2-) + H2O → Acetate + L-aspartate  (cytosol)
   Genes: UOI_RS0110475

5. Argininosuccinate Synthase, EC 6.3.4.5
   L-aspartate + ATP + L-citrulline → AMP + N(omega)-(L-Arginino)succinate + H+ + Diphosphate  (cytosol)
   Genes: 1159489.3.652_23.peg

6. Argininosuccinate Lyase, EC 4.3.2.1
   N(omega)-(L-Arginino)succinate ⇌ L-arginine + Fumarate  (cytosol)
   Genes: 1159489.3.2007_25.peg or 1159489.3.653_26.peg

7. Asparagine Synthase (Glutamine-Hydrolysing), EC 6.3.5.4
   L-aspartate + ATP + L-glutamine + H2O → AMP + L-asparagine + L-glutamate + H+ + Diphosphate  (cytosol)
   Genes: 1159489.3.1611_11.peg

8. L-Asparagine:hydroxylamine gamma-aspartyltransferase
   L-asparagine + H+ + Hydroxylamine ⇌ L-Aspartylhydroxamate + Ammonium  (cytosol)
   Genes: CsakCS931_RS10010

9. L-Asparagine Amidohydrolase / Cyanoamino Acid Metabolism / Nitrogen Metabolism Ec:3.5.1.1 Ec:3.5.1.38
   L-asparagine + H2O → L-aspartate + Ammonium  (cytosol)
   Genes: 1159489.3.2091_15.peg

10. asparagine synthetase, EC 6.3.1.1
   L-aspartate + ATP + Ammonium → AMP + L-asparagine + H+ + Diphosphate  (cytosol)
   Genes: 1159489.3.462.peg

11. L-aspartase, EC 4.3.1.1
   L-aspartate → Fumarate + Ammonium  (cytosol)
   Genes: WP_004387015.1 or UOI_RS0119280

12. Aspartate Transaminase, EC 2.6.1.1
   2-Oxoglutarate + L-aspartate ⇌ L-glutamate + Oxaloacetate  (cytosol)
   Genes: 1159489.3.1468.peg or 1159489.3.1852.peg or 1159489.3.2302.peg or 1159489.3.2675.peg or 1159489.3.3911.peg or 1159489.3.981.peg

Genes: 1159489.3.47.peg, 1159489.3.2684.peg, 1159489.3.2007_25.peg, 1159489.3.653_26.peg, 1159489.3.652_23.peg, 1159489.3.1611_11.peg, 1159489.3.462.peg, WP_004387015.1, UOI_RS0119280, 1159489.3.1468.peg, 1159489.3.1852.peg, 1159489.3.2302.peg, 1159489.3.2675.peg, 1159489.3.3911.peg, 1159489.3.981.peg, UOI_RS0113340, CsakCS931_RS10010, UOI_RS0110475, 1159489.3.2091_15.peg

Subsystem: Alanine and aspartate metabolism